NP_bin_15_pep (JianfengLiu1/Biohydrogen_GEMs_iMeta): genome-scale metabolic model of an organism or community that the file does not name
File NP_bin_15_pep.xml in the GitHub repository JianfengLiu1/Biohydrogen_GEMs_iMeta.

The model has 1088 reactions, 795 metabolites and 395 genes. Metabolites by compartment: cytosol 564, extracellular space 146, periplasm 85.
The model file names no subsystems; reactions are grouped by the subsystem or pathway that their identifiers have in BiGG, VMH, KEGG or MetaCyc, so a group may be only a fragment of its pathway.

Subsystems (reactions, genes):
- Exchange and demand reactions: 148, 0
- Transport: 81, 56
- Nucleotide Salvage Pathway: 71, 34
- Cofactor and Prosthetic Group Biosynthesis: 58, 33
- Transport, Inner Membrane: 57, 17
- Glycerophospholipid metabolism: 57, 5
- Alternate Carbon Metabolism: 56, 42
- Cell Envelope Biosynthesis: 37, 15
- Purine and Pyrimidine Biosynthesis: 25, 22
- Glycolysis / Gluconeogenesis: 23, 21
- Tyrosine, Tryptophan, and Phenylalanine Metabolism: 21, 23
- Arginine and proline metabolism: 20, 16
- Transport, Outer Membrane Porin: 19, 0
- Methionine Metabolism: 17, 11
- Valine, leucine, and isoleucine metabolism: 16, 11
- Amino Acid Metabolism: 16, 10
- Transport, extracellular: 15, 9
- Reactions with no subsystem: 13, 6
- Threonine and Lysine Metabolism: 12, 9
- Inorganic Ion Transport and Metabolism: 12, 7
- Pyruvate metabolism: 11, 16
- Nucleotide Metabolism: 11, 4
- Pentose phosphate pathway: 11, 11
- Folate Metabolism: 10, 8
- ATP-driven transport: 10, 7
- Histidine metabolism: 10, 9
- Cysteine Metabolism: 8, 6
- Oxidative Phosphorylation: 8, 7
- Fatty Acid Metabolism: 8, 0
- Metabolite Repair: 8, 2
- Glycine and Serine Metabolism: 7, 5
- Citric Acid Cycle: 7, 3
- Cofactor and Prosthetic Group Metabolism: 7, 2
- Amino acids and related molecules: 7, 7
- Glutamate metabolism: 7, 10
- Lipid Metabolism: 7, 3
- Transport, Outer Membrane: 5, 0
- Murein Recycling: 5, 1
- Fructose and mannose metabolism: 5, 3
- Membrane Lipid Metabolism: 5, 4
- Alanine and Aspartate Metabolism: 5, 5
- Xylan Metabolism: 5, 3
- Anaplerotic Reactions: 5, 3
- Nucleotides: 4, 1
- Purine metabolism: 4, 1
- Heavy Metal Tolerance: 4, 1
- Galactose metabolism: 4, 3
- Pyrimidine metabolism: 4, 3
- Mannan Metabolism: 4, 1
- Transport of unknown mechanism: 4, 0
- Stickland Reaction: 4, 1
- Vitamins and Cofactor Biosynthesis: 4, 1
- PHAs Metabolism: 4, 0
- Central Metabolism: 3, 1
- Fatty Acid Degradation: 3, 1
- TCA cycle: 3, 3
- Carbohydrates and related molecules: 3, 3
- Nicotinate and nicotinamide metabolism: 3, 2
- Starch and sucrose metabolism: 3, 3
- Aromatic Compound degradation: 3, 0
- Fatty acid activation: 3, 1
- Glutathione metabolism: 3, 1
- Fatty acid synthesis: 3, 1
- Murein Biosynthesis: 3, 3
- Alternate Carbon: 2, 1
- Riboflavin metabolism: 2, 1
- Pantothenate and CoA biosynthesis: 2, 0
- Propanoate metabolism: 2, 2
- Carbohydrate Metabolism: 2, 2
- Folate biosynthesis: 2, 2
- Polyprenyl Metabolism: 2, 1
- Glucan Metabolism: 2, 2
- Secondary transporters: 2, 2
- Redox Metabolism: 2, 1
- Oxidoreduction of electron transfer metabolites: 2, 3
- NAD Metabolism: 2, 2
- Biomass and maintenance functions: 2, 1
- Nitrogen metabolism: 2, 0
- Inorganic polyphosphates metabolism: 2, 1
- Aminosugar metabolism: 2, 2
- Coenzymes and prosthetic groups: 1, 1
- IMP Biosynthesis: 1, 1
- Glycerolipid metabolism: 1, 1
- Ubiquinone Biosynthesis: 1, 0
- Phenylalanine, tyrosine and tryptophan biosynthesis: 1, 2
- Cofactor and Prosthetic Group Biosynthesis, Pantothenate and CoA Biosynthesis: 1, 1
- ROS Detoxification: 1, 1
- Cell Envelope Biosynthesis, Cellulose Metabolism: 1, 0
- Cellulose Metabolism: 1, 1
- Lysine biosynthesis: 1, 1
- Alternate Carbon and Nitrogen source, D Amino acids Metabolism: 1, 0
- Beta oxidation of unsaturated fatty acids: 1, 0
- Transport, solvent extrusion: 1, 0
- Iron uptake and metabolism: 1, 0
- One carbon pool by folate: 1, 1
- Glyoxylate Metabolism: 1, 1
- Nitrite metabolism: 1, 1
- Butanoate metabolism: 1, 0
- Lipids: 1, 1
- Fatty acid elongation: 1, 1
- Laminarine Metabolism: 1, 2
- Terpenoid backbone biosynthesis: 1, 1
- Methylglyoxal Metabolism: 1, 0
- Cofactor biosynthesis: Folate biosynthesis: 1, 1
- Other: 1, 0
- Gluconeogenesis: 1, 1
- Translation: 1, 1
- Glyoxylate and dicarboxylate metabolism: 1, 1
- Alanine, aspartate and glutamate metabolism: 1, 1
- MAL transport: 1, 0
- Tryptophan metabolism: 1, 2
- Sulfur metabolism: 1, 0
- PEP-dependent transporter: 1, 0
- Amino sugar and nucleotide sugar metabolism: 1, 1
- Channel-type facilitator: 1, 4
- Photorespiration/Glyoxylate Degredation: 1, 0
- Intracellular demand: 1, 0

Biomass reaction Biomass reaction: 0.000223 10-Formyltetrahydrofolate + 0.513689 L-Alanine + 0.000223 S-Adenosyl-L-methionine + 0.295792 L-Arginine + 0.241055 L-Asparagine + 0.241055 L-Aspartate + 54.1248 ATP + 0.005205 Calcium + 0.005205 Chloride + 0.000576 Coenzyme A + 0.0001 Co2+ + 0.133508 CTP + 0.000709 Copper + 0.09158 L-Cysteine + 0.026166 DATP + 0.027017 DCTP + 0.027017 DGTP + 0.026166 DTTP + 0.000223 Flavin adenine dinucleotide oxidized + 0.006715 Fe2+ + 0.007808 Iron (Fe3+) + 0.26316 L-Glutamine + 0.26316 L-Glutamate + 0.612638 Glycine + 0.215096 GTP + 48.6015 H2O + 0.094738 L-Histidine + 0.290529 L-Isoleucine + 0.195193 Potassium + 0.450531 L-Leucine + 0.343161 L-Lysine + 0.153686 L-Methionine + 0.008675 Magnesium + 0.000223 5,10-Methylenetetrahydrofolate + 0.000691 Manganese + 0.0001 Menaquinol 8 + 0.001831 Nicotinamide adenine dinucleotide + 0.000447 Nicotinamide adenine dinucleotide phosphate + 0.185265 L-Phenylalanine + 0.221055 L-Proline + 0.000223 Pyridoxal 5'-phosphate + 0.000223 Riboflavin C17H20N4O6 + 0.215792 L-Serine + 0.004338 Sulfate + 0.000223 5,6,7,8-Tetrahydrofolate + 0.000223 Thiamine diphosphate + 0.253687 L-Threonine + 0.056843 L-Tryptophan + 0.137896 L-Tyrosine + 0.1 Undecaprenyl-diphospho-N-acetylmuramoyl-(N-acetylglucosamine)-L-ala-D-glu-meso-2,6-diaminopimeloyl-D-ala-D-ala + 0.144104 UTP + 0.423162 L-Valine + 0.000341 Zinc => 53.95 ADP + 53.95 H+ + 53.9457 Phosphate + 0.773903 Diphosphate